A KEGG organism pathway
Organism: Acinetobacter sp. Tol 5 (Prokaryotes > Bacteria > other Gammaproteobacteria > Acinetobacter)
Derived from the reference map by orthology, which does not show that the pathway is active here.

## Reactions
L-Asparagine => L-Aspartate. L-Asparagine + H2O <=> L-Aspartate + Ammonia (R00485, EC 3.5.1.1). Catalysed by L-asparaginase: ansA (TOL5_04670).
Glycine <=> L-Serine. 5,10-Methylenetetrahydrofolate + Glycine + H2O <=> Tetrahydrofolate + L-Serine (R00945, EC 2.1.2.1). Catalysed by glycine hydroxymethyltransferase: glyA (TOL5_29340).

The pathway described above: Cyanoamino acid metabolism - Acinetobacter sp. Tol 5
KEGG pathway aciz00460
Class: Metabolism > Metabolism of other amino acids
